Pathway: Tetracycline biosynthesis - Pseudonocardia sp. EC080610-09
KEGG pathway pseq00253
Organism: Pseudonocardia sp. EC080610-09 (Prokaryotes > Bacteria > Actinomycetota > Pseudonocardia)
The steps and any description are KEGG's general ones. This genome's genes are matched to them by orthology.
Class: Metabolism > Metabolism of terpenoids and polyketides

Reactions:
Malonyl-CoA + Malonamoyl-[acyl-carrier protein] => 18-Carbamoyl-3,5,7,9,11,13,15,17-octaoxooctadecanoyl-[acp]. Malonamoyl-[acyl-carrier protein] + 8 Malonyl-CoA <=> 18-Carbamoyl-3,5,7,9,11,13,15,17-octaoxooctadecanoyl-[acp] + 8 CO2 + 8 CoA (R11516, EC 2.3.1.260). Catalysed by minimal PKS ketosynthase (KS/KS alpha): AD006_30020; minimal PKS chain-length factor (CLF/KS beta): AD006_30015; minimal PKS acyl carrier protein: AD006_30010.
18-Carbamoyl-3,5,7,9,11,13,15,17-octaoxooctadecanoyl-[acp] => C-9 Reduced nonaketamide. 18-Carbamoyl-3,5,7,9,11,13,15,17-octaoxooctadecanoyl-[acp] + NADPH + H+ <=> C-9 Reduced nonaketamide + NADP+ (R06642, EC 1.1.1.-). Catalysed by ketoreductase: AD006_29990.

Other genes on the map:
AD006_32420: hypothetical protein [K21297; EC 1.5.1.36]

Modules complete in this genome:
Type II polyketide backbone biosynthesis, acyl-CoA + malonyl-CoA => polyketide (M00778)
